Faecimonas_gallistercoris_corn_gapFilled_adapted (ParkinsonLab/Chicken_microbiome): phosphate acquisition
Organism: an organism or community that the file does not name
5 reactions and 1 gene.

reaction | equation | compartment | EC | gene rule | PMID
rxn00088_c0: NADP+ 2'-phosphohydrolase | H2O + NADP => Phosphate + NAD | cytosol | 3.1.3.2 | k141_318_19115_17805 | -
rxn00391_c0: Riboflavin-5-phosphate phosphohydrolase (acid optimum) | H2O + FMN => Phosphate + Riboflavin | cytosol | 3.1.3.2 | k141_318_19115_17805 | -
rxn00743_c0: Glycerone phosphate phosphohydrolase (alkaline optimum) | H2O + Glycerone-phosphate => Phosphate + Glycerone | cytosol | 3.1.3.2 | k141_318_19115_17805 | -
rxn01539_c0: thiamin monophosphate phosphohydrolase | H2O + Thiamine phosphate => Phosphate + Thiamin | cytosol | 3.1.3.2 | k141_318_19115_17805 | -
rxn02166_c0: 4-Nitrophenyl phosphate phosphohydrolase | H2O + 4-Nitrophenyl phosphate => Phosphate + PNP | cytosol | 3.1.3.2 | k141_318_19115_17805 | -